chlorophyll a degradation II in an organism or community that the file does not name
Subsystem of metaCycRxns (SysBioChalmers/RAVEN), a genome-scale metabolic model of an organism or community that the file does not name. It holds 5 reactions.

reaction | equation | compartment | EC | gene rule | PMID
RXN-8378: chlorophyll-a magnesium-lyase (pheophytin-a-forming) | Chlorophyll a + 3 H+ → Pheophytins + Mg | several | 4.99.1.10 | - | 16593821
RXN-8357 | Pheophytins + H2O → Pheophorbide a + Phytol + 2 H+ | several | 3.1.1.14 | - | -
RXN-17252 | Pheophorbide a + O2 + 2 H+ + 2 Reduced-ferredoxins → 3-[(3S,4S)-9-ethenyl-14-ethyl-21-(methoxycarbonyl)-4,8,13,18-tetramethyl-20-oxo-3,4,20,21,23,25-hexahydro-11H-phorbin-26-ium-21-id-3-yl]propanoate + 2 Oxidized-ferredoxins + H2O | several | - | - | -
RXN-17253 | 3-[(3S,4S)-9-ethenyl-14-ethyl-21-(methoxycarbonyl)-4,8,13,18-tetramethyl-20-oxo-3,4,20,21,23,25-hexahydro-11H-phorbin-26-ium-21-id-3-yl]propanoate + H2O → Red chlorophyll catabolite | several | - | - | -
RXN-7741: RCC reductase | Red chlorophyll catabolite + 2 H+ + 2 Reduced-ferredoxins → (82R,12S,13S)-12-(2-carboxyethyl)-3-ethyl-1-formyl-82-(methoxycarbonyl)-2,7,13,17-tetramethyl-18-vinyl-12,13-dihydro-8,10-ethanobilene-b-81,19(16H)-dione + 2 Oxidized-ferredoxins | several | 1.3.7.12 | - | -